One subsystem of iMb5G_B1 (SBRG/bigg_models_data), a genome-scale metabolic model of an organism or community that the file does not name: 4 reactions and 5 genes.

1. acetolactate synthase (2-aceto-2-hydroxybutanoate forming), EC 2.2.1.6
   H+ + pyruvate + 2-oxobutanoate → CO2 + 2-aceto-2-hydroxy-butanoate  (cytoplasm)
   Genes: (METBU_RS0111265) or (METBU_RS0111270)

2. ketol-acid reductoisomerase, EC 1.1.1.86
   H+ + NADPH + 2-aceto-2-hydroxy-butanoate → NADP+ + 2,3-dihydroxy-3-methylvalerate  (cytoplasm)
   Genes: METBU_RS0111260

3. dihydroxy-acid dehydratase (2,3-dihydroxy-3-methylpentanoate), EC 4.2.1.9
   2,3-dihydroxy-3-methylvalerate → H2O + (S)-3-methyl-2-oxopentanoate  (cytoplasm)
   Genes: METBU_RS0105850

4. branched-chain-amino-acid transaminase, EC 2.6.1.42
   L-glutamate + (S)-3-methyl-2-oxopentanoate → 2-oxoglutarate + L-isoleucine  (cytoplasm)
   Genes: METBU_RS0108245

Subsystem: L-isoleucine biosynthesis I (from threonine)